# Cardiolipin Biosynthesis CL(18:0/18:1(11Z)/22:6(4Z,7Z,10Z,13Z,16Z,19Z)/18:1(11Z)) (SMP0093619, PW094640)

Organism: Rattus norvegicus
Category: Metabolic

## Description
Cardiolipin (CL) is an important component of the inner mitochondrial membrane where it constitutes about 20% of the total lipid composition. It is essential for the optimal function of numerous enzymes that are involved in mitochondrial energy metabolism (Wikipedia). Cardiolipin biosynthesis occurs mainly in the mitochondria, but there also exists an alternative synthesis route for CDP-diacylglycerol that takes place in the endoplasmic reticulum. This second route may supplement this pathway. All membrane-localized enzymes are coloured dark green in the image. First, dihydroxyacetone phosphate (or glycerone phosphate) from glycolysis is used by the cytosolic enzyme glycerol-3-phosphate dehydrogenase [NAD(+)] to synthesize sn-glycerol 3-phosphate. Second, the mitochondrial outer membrane enzyme glycerol-3-phosphate acyltransferase esterifies an acyl-group to the sn-1 position of sn-glycerol 3-phosphate to form 1-acyl-sn-glycerol 3-phosphate (lysophosphatidic acid or LPA). Third, the enzyme 1-acyl-sn-glycerol-3-phosphate acyltransferase converts LPA into phosphatidic acid (PA or 1,2-diacyl-sn-glycerol 3-phosphate) by esterifying an acyl-group to the sn-2 position of the glycerol backbone. PA is then transferred to the inner mitochondrial membrane to continue cardiolipin synthesis. Fourth, magnesium-dependent phosphatidate cytidylyltransferase catalyzes the conversion of PA into CDP-diacylglycerol. Fifth, CDP-diacylglycerol--glycerol-3-phosphate 3-phosphatidyltransferase synthesizes phosphatidylglycerophosphate (PGP). Sixth, phosphatidylglycerophosphatase and protein-tyrosine phosphatase dephosphorylates PGP to form phosphatidylglycerol (PG). Last, cardiolipin synthase catalyzes the synthesis of cardiolipin by transferring a phosphatidyl group from a second CDP-diacylglycerol to PG. It requires a divalent metal cation cofactor.

## Proteins
Phosphatidate cytidylyltransferase (Cds2, G3V8W2); Phosphatidylglycerophosphatase and protein-tyrosine phosphatase 1 (Ptpmt1, G3V7B6); CDP-diacylglycerol--glycerol-3-phosphate 3-phosphatidyltransferase (Pgs1, D4A5W8); Cardiolipin synthase (CMP-forming) (Crls1, Q5U2V5); Glycerol-3-phosphate dehydrogenase [NAD(+)] (Gpd1l, D3ZAP9); Glycerol-3-phosphate acyltransferase 2, mitochondrial (Gpat2, D3ZI76); 1-acylglycerol-3-phosphate O-acyltransferase 1

## Metabolites
CDP-DG(18:0/18:1(11Z)); CDP-DG(22:6(4Z,7Z,10Z,13Z,16Z,19Z)/18:1(11Z)); CL(18:0/18:1(11Z)/22:6(4Z,7Z,10Z,13Z,16Z,19Z)/18:1(11Z)); Coenzyme A; Cytidine monophosphate; Cytidine triphosphate; Dihydroxyacetone phosphate; Glycerol 3-phosphate; Hydrogen Ion; LPA(18:0/0:0); NAD; NADH; PA(18:0/18:1(11Z)); PG(18:0/18:1(11Z)); PGP(18:0/18:1(11Z)); Phosphate; Pyrophosphate; Stearoyl-CoA; Water; cis-Vaccenoyl-CoA

## Reactions
1. NADH + Dihydroxyacetone phosphate + Hydrogen Ion => NAD + Glycerol 3-phosphate; catalyst: Glycerol-3-phosphate dehydrogenase [NAD(+)], cytoplasmic (Gpd1l)
2. Stearoyl-CoA + Glycerol 3-phosphate => Coenzyme A + LPA(18:0/0:0); catalyst: Glycerol-3-phosphate acyltransferase 2, mitochondrial (Gpat2)
3. LPA(18:0/0:0) + cis-Vaccenoyl-CoA => Coenzyme A + PA(18:0/18:1(11Z)); catalyst: 1-acylglycerol-3-phosphate O-acyltransferase 1
4. Transport: PA(18:0/18:1(11Z)) [Mitochondrial Outer Membrane] => PA(18:0/18:1(11Z)) [Mitochondrial Inner Membrane]
5. Cytidine triphosphate + PA(18:0/18:1(11Z)) => CDP-DG(18:0/18:1(11Z)) + Pyrophosphate; catalyst: Phosphatidate cytidylyltransferase (Cds2); EC 2.7.7.41
6. CDP-DG(18:0/18:1(11Z)) + Glycerol 3-phosphate => Cytidine monophosphate + PGP(18:0/18:1(11Z)); catalyst: CDP-diacylglycerol--glycerol-3-phosphate 3-phosphatidyltransferase (Pgs1); EC 2.7.8.5
7. Water + PGP(18:0/18:1(11Z)) => PG(18:0/18:1(11Z)) + Phosphate; catalyst: Phosphatidylglycerophosphatase and protein-tyrosine phosphatase 1 (Ptpmt1)
8. CDP-DG(22:6(4Z,7Z,10Z,13Z,16Z,19Z)/18:1(11Z)) + PG(18:0/18:1(11Z)) => Cytidine monophosphate + CL(18:0/18:1(11Z)/22:6(4Z,7Z,10Z,13Z,16Z,19Z)/18:1(11Z)); catalyst: Cardiolipin synthase (CMP-forming) (Crls1)

## Linked pathways
Glycolysis via Dihydroxyacetone phosphate